SRR9220590.asm1 (Gibbons-Lab/2021_microbiome_course_data): Nucleotides
Organism: an organism or community that the file does not name
4 reactions and 2 genes.
The model file names no subsystems; reactions are grouped by the subsystem or pathway that their identifiers have in BiGG, VMH, KEGG or MetaCyc, so a group may be only a fragment of its pathway.

1. Adenylate kinase (d form) (ADKd)
   DAMP + DATP <=> 2 DADP  (cytosol)
   Genes: k141_37_59
   MetaNetX MNXR95454

2. Adenylate kinase (CPK1)
   CMP + CTP <=> 2 CDP  (cytosol)
   Genes: k141_37_59
   MetaNetX MNXR96876

3. Adenylate kinase (CYTK2_1)
   CTP + DCMP <=> CDP + DCDP  (cytosol)
   Genes: k141_37_59
   MetaNetX MNXR97054

4. Sulfate adenylyltransferase (SADT), EC 2.7.7.4
   ATP + H+ + Sulfate => Adenosine 5'-phosphosulfate + Diphosphate  (cytosol)
   Genes: k141_39_163
   Rhea 18133, 18134; KEGG R00529; MetaNetX MNXR104240

Genes: k141_37_59, k141_39_163